thiazole component of thiamine diphosphate biosynthesis I in an organism or community that the file does not name
Subsystem of R_intestinalis_L182 (cumbof/muODE), a genome-scale metabolic model of an organism or community that the file does not name. It holds 6 reactions and 7 genes.

- H+ + Pyruvate + Glyceraldehyde3-phosphate => CO2 + 1-deoxy-D-xylulose5-phosphate in the cytosol. 1-Deoxy-D-xylulose-5-phosphate pyruvate-lyase (carboxylating) (EC 2.2.1.7), encoded by LR027880_1_1700. KEGG R05636; MetaNetX MNXR97831.
- 1-deoxy-D-xylulose5-phosphate + C-terminal Gly-NH-CH(2)-C(O)SH residue + Iminoglycine => 2 H2O + C-terminal Gly-Gly residue + (2R,5Z)-4-methyl-5-[2-(phosphonatooxy)ethylidene]-2,5-dihydro-1,3-thiazole-2-carboxylate in the cytosol. thiazole synthase (EC 2.8.1.10), encoded by LR027880_1_1719.
- ATP + C-terminal Gly-Gly residue => PPi + Adenylated-ThiS-Proteins in the cytosol. ATP:[ThiS] adenylyltransferase (EC 2.7.7.73), encoded by LR027880_1_304.
- 2 Reducedferredoxin + a ThiI persulfide + Adenylated-ThiS-Proteins => AMP + 2 Oxidizedferredoxin + a [ThiI sulfur-carrier protein]-L-cysteine + C-terminal Gly-NH-CH(2)-C(O)SH residue in the cytosol. RXN-9788 (EC 2.8.1.7), encoded by LR027880_1_2660 or LR027880_1_3008 or LR027880_1_357.
- L-Cysteine + a [ThiI sulfur-carrier protein]-L-cysteine => L-Alanine + a ThiI persulfide in the cytosol. RXN-9787 (EC 2.8.1.7), encoded by LR027880_1_2660 or LR027880_1_3008 or LR027880_1_357.
- NADPH + S-Adenosyl-L-methionine + L-Tyrosine => H+ + NADP + L-Methionine + 5'-Deoxyadenosine + Iminoglycine + p-Cresol in the cytosol. 2-iminoacetate synthase (EC 4.1.99.19), encoded by LR027880_1_1720.